One subsystem of mbry_add_from_modelseed_5 (xinlia/BuildGEM), a genome-scale metabolic model of Methylocystis bryophila: 11 reactions.
The model file names no subsystems; reactions are grouped by the subsystem or pathway that their identifiers have in BiGG, VMH, KEGG or MetaCyc, so a group may be only a fragment of its pathway.

- D-Glucosamine1-phosphate <=> D-Glucosamine phosphate in the cytosol. D-Glucosamine 1-phosphate 1,6-phosphomutase (EC 5.4.2.10), no gene assigned.
- Acetyl-CoA + D-Glucosamine1-phosphate => CoA + H+ + N-Acetyl-D-glucosamine1-phosphate in the cytosol. Acetyl-CoA:D-glucosamine-1-phosphate N-acetyltransferase (EC 2.3.1.157), no gene assigned.
- N-Acetyl-D-glucosamine1-phosphate + UTP => UDP-N-acetylglucosamine + PPi in the cytosol. UTP:N-acetyl-alpha-D-glucosamine-1-phosphate uridylyltransferase (EC 2.7.7.23), no gene assigned.
- UDP-N-acetylglucosamine => UDP-N-acetyl-D-galactosamine in the cytosol. UDP-N-acetyl-D-glucosamine 4-epimerase (EC 5.1.3.2, 5.1.3.7), no gene assigned.
- H2O + 2 NAD + UDP-N-acetyl-D-galactosamine => 2 NADH + 3 H+ + UDP-N-acetyl-D-galactosaminuronic acid in the cytosol. rxn04703 (EC 1.1.1.-), no gene assigned.
- UDP-N-acetylglucosamine + Phosphoenolpyruvate => UDP-N-acetylglucosamine enolpyruvate + Phosphate in the cytosol. Phosphoenolpyruvate:UDP-N-acetyl-D-glucosamine 1-carboxyvinyl-transferase (EC 2.5.1.7), no gene assigned.
- H2O + 2 NAD + UDP-N-acetylglucosamine => UDP-N-acetyl-D-glucosaminouronate + 2 NADH + 3 H+ in the cytosol. UDP-N-acetyl-D-glucosamine:NAD+ 6-oxidoreductase (EC 1.1.1.136), no gene assigned.
- UDP-N-acetyl-D-glucosaminouronate => UDP-N-acetyl-D-galactosaminuronic acid in the cytosol. UDP-N-acetyl-D-glucosaminuronate 4-epimerase (EC 5.1.3.-), no gene assigned.
- UDP-MurNAc + NAD => NADH + H+ + UDP-N-acetylglucosamine enolpyruvate in the cytosol. UDP-N-acetylmuramate:NADP+ oxidoreductase (EC 1.1.1.158, 1.3.1.98), no gene assigned.
- Chitobiose + H2O => 2 N-Acetyl-D-glucosamine in the cytosol. chitobiose N-acetylglucosaminohydrolase (EC 3.2.1.52), no gene assigned.
- NADP + UDP-MurNAc => NADPH + H+ + UDP-N-acetylglucosamine enolpyruvate in the cytosol. UDP-N-acetylmuramate:NADP+ oxidoreductase (EC 1.1.1.158, 1.3.1.98), no gene assigned.

Subsystem: Amino sugar and nucleotide sugar metabolism